AGORA2 Bifidobacterium longum longum JDM301: genome-scale metabolic model of Bifidobacterium longum longum JDM301 (version 2.01)
AGORA2 reconstructs the metabolism of human-associated microbes: drafts from KBase/ModelSEED refined with the DEMETER pipeline (Heinken et al. 2023, PMID 36658342).

The model has 1979 reactions, 1672 metabolites and 632 genes. Metabolites by compartment: cytosol 1193, extracellular space 479.

Subsystems (reactions, genes):
- Exchange/demand reaction: 502, 102
- Transport, extracellular: 487, 95
- Drug metabolism: 172, 3
- Glycerophospholipid metabolism: 111, 10
- Fatty acid synthesis: 106, 6
- Nucleotide interconversion: 47, 25
- Cell wall biosynthesis: 34, 15
- Folate metabolism: 28, 19
- Valine, leucine, and isoleucine metabolism: 26, 17
- Methionine and cysteine metabolism: 21, 23
- Glycolysis/gluconeogenesis: 21, 20
- Starch and sucrose metabolism: 19, 9
- Ubiquinone and other terpenoid-quinone biosynthesis: 18, 2
- Citric acid cycle: 18, 8
- Peptide metabolism: 18, 3
- Pentose phosphate pathway: 18, 15
- NAD metabolism: 16, 16
- Vitamin B12 metabolism: 15, 0
- Glycine, serine, alanine, and threonine metabolism: 15, 14
- Thiamine metabolism: 14, 12
- Aminosugar metabolism: 13, 11
- Vitamin B2 metabolism: 13, 12
- Terpenoid backbone biosynthesis: 13, 7
- Arginine and proline metabolism: 12, 12
- Pyruvate metabolism: 12, 12
- Purine synthesis: 12, 11
- Histidine metabolism: 12, 11
- Phenylalanine metabolism: 12, 15
- Plant polysaccharide degradation: 10, 6
- Pyrimidine synthesis: 10, 18
- Lysine metabolism: 9, 9
- Vitamin B6 metabolism: 9, 8
- CoA synthesis: 9, 8
- Tryptophan metabolism: 9, 11
- Pyrimidine catabolism: 9, 6
- Glutamate metabolism: 8, 9
- Bile acid metabolism: 8, 1
- Urea cycle: 7, 4
- Alanine and aspartate metabolism: 7, 12
- Fructose and mannose metabolism: 7, 4
- Galactose metabolism: 7, 13
- Pentose and glucuronate interconversions: 6, 6
- Heme synthesis: 6, 0
- Reactions with no subsystem: 5, 10
- Purine catabolism: 4, 7
- Propanoate metabolism: 4, 7
- Nucleotide salvage pathway: 4, 3
- Glyoxylate and dicarboxylate metabolism: 3, 3
- Tyrosine metabolism: 3, 7
- Inositol phosphate metabolism: 3, 1
- Unassigned: 3, 2
- Beta-alanine metabolism: 2, 1
- Fatty acid oxidation: 2, 0
- Biotin metabolism: 2, 2
- Cholesterol metabolism: 2, 1
- tRNA Charging: 2, 1
- Aminobenzoate degradation: 1, 1
- Butanoate metabolism: 1, 1
- Glutathione metabolism: 1, 3
- Heparan sulfate degradation: 1, 4
- Lipopolysaccharide biosynthesis: 1, 1
- Tetrahydrobiopterin metabolism: 1, 1
- Miscellaneous: 1, 1
- Selenoamino acid metabolism: 1, 1
- Oxidative phosphorylation: 1, 1
- Lipoate metabolism: 1, 1
- Nucleotide sugar metabolism: 1, 2
- ROS detoxification: 1, 1
- Others: 1, 1
- Sulfur metabolism: 1, 1

Biomass reaction biomass345: 0.0030965 10-Formyltetrahydrofolate + 0.0030965 2-Demethylmenaquinone 8 + 0.0030965 5-Methyltetrahydrofolate + 0.0030965 acyl carrier protein + 0.025011 Peptidoglycan polymer (n subunits) + 0.0030965 Adenosylcobalamin + 0.42793 L-alanine + 0.0030965 S-Adenosyl-L-methionine + 0.2467 L-arginine + 0.20083 L-asparagine + 0.20083 L-aspartate + 40.1102 ATP + 0.0030965 calcium(2+) + 0.0030965 Chloride + 0.010648 cardiolipin (tetraoctadecanoyl, n-C18:0) + 0.010648 cardiolipin (14-methyl-hexadecanoyl, anteiso-C17) + 0.010648 cardiolipin (15-methyl-hexadecanoyl, iso-C17) + 0.0030965 Coenzyme A + 0.0030965 Co2+ + 0.084104 CTP + 0.0030965 Cu2+ + 0.076146 L-cysteine + 0.016021 dATP + 0.016021 dCTP + 0.016021 dGTP + DNA replication + 0.016021 dTTP + 0.0030965 Flavin adenine dinucleotide oxidized + 0.0030965 Fe2+ + 0.0030965 Fe3+ + 0.21909 L-glutamine + 0.21909 L-glutamate + 0.50987 Glycine + 0.001806 glycerol teichoic acid (n=45), linked, unsubstituted + 0.001806 glycerol teichoic acid (n=45), linked, D-ala substituted + 0.001806 glycerol teichoic acid (n=45), linked, glucose substituted + 0.0030965 Reduced glutathione + 0.13541 GTP + 35.5403 Water + 0.079264 L-histidine + 0.2418 L-isoleucine + 0.0030965 potassium + 0.37539 L-leucine + 0.28544 L-lysine + 0.1278 L-methionine + 0.0030965 magnesium + 0.0030965 Mn2+ + 0.0030965 Menaquinone 8 + 0.0030965 Nicotinamide adenine dinucleotide + 0.0030965 Nicotinamide adenine dinucleotide phosphate + 0.010648 phosphatidylethanolamine (dioctadecanoyl, n-C18:0) + 0.010648 Phosphatidylethanolamine (14-methyl-hexadecanoyl, anteiso-C17) + 0.010648 Phosphatidylethanolamine (15-methyl-hexadecanoyl, iso-C17) + 0.010648 Phosphatidylglycerol (dioctadecanoyl, n-C18:0) + 0.010648 Phosphatidylglycerol (14-methyl-hexadecanoyl, anteiso-C17) + 0.010648 Phosphatidylglycerol (15-methyl-hexadecanoyl, iso-C17) + 0.15452 L-phenylalanine + 0.0030965 Protoheme + 0.18435 L-proline + Protein biosynthesis + 0.0030965 Putrescine + 0.0030965 Pyridoxal 5-phosphate + 0.0030965 Ubiquinone-8 + 0.0030965 Riboflavin + RNA transcription + 0.17946 L-serine + 0.0030965 Siroheme + 0.0030965 sulfate + 0.0030965 Spermidine + 0.001885 minor teichoic acid (acetylgalactosamine glucose phosphate, n=30) + 0.0030965 5,6,7,8-Tetrahydrofolate + 0.0030965 Thiamine diphosphate + 0.21107 L-threonine + 0.047202 L-tryptophan + 0.12068 L-tyrosine + 0.025011 Undecaprenyl diphosphate + 0.001806 UDP-D-glucuronate + 0.090832 UTP + 0.35223 L-valine + 0.0030965 Zinc => 0.025011 Peptidoglycan polymer (n-1 subunits) + 40 ADP + 0.0030965 apoprotein + Produced biomass + 0.0030965 Cobinamide + 0.0030965 5,6-Dimethylbenzimidazole + 40 proton + 39.9969 hydrogenphosphate + 0.4846 Diphosphate